One subsystem of NT5052 (franciscozorrilla/melanie_screen_GEMs), a genome-scale metabolic model of an organism or community that the file does not name: 3 reactions and 4 genes.
The model file names no subsystems; reactions are grouped by the subsystem or pathway that their identifiers have in BiGG, VMH, KEGG or MetaCyc, so a group may be only a fragment of its pathway.

reaction | equation | compartment | EC | gene rule | PMID
Beta-glucosidase | H2O + Cellobiose -> 2 D-Glucose | cytosol | 3.2.1.74 | NZ_JADNLF010000002_1_244 or NZ_JADNLF010000008_1_93 | -
Alpha glucosidase | H2O + Maltose -> 2 D-Glucose | cytosol | 3.2.1.20 | NZ_JADNLF010000007_1_176 | -
Maltose phosphorylase | Maltose + Phosphate -> D-Glucose + Beta D Glucose 1 phosphate | cytosol | 2.4.1.8 | NZ_JADNLF010000008_1_56 | -

Genes: NZ_JADNLF010000002_1_244, NZ_JADNLF010000008_1_93, NZ_JADNLF010000007_1_176, NZ_JADNLF010000008_1_56

Subsystem: Starch and sucrose metabolism